Pathway: Biosynthesis of secondary metabolites - Cytobacillus gottheilii (part 3 of 3)
KEGG pathway cgot01110
Organism: Cytobacillus gottheilii (Prokaryotes > Bacteria > Bacilli > Cytobacillus)
Genes are placed on KEGG's reference pathway by orthology. The organism may not use every step.
Only part of this genome's gene assignments is listed here.

Further reactions:
- sn-Glycerol 3-phosphate <=> Glycerone phosphate. sn-Glycerol 3-phosphate + NAD+ <=> Glycerone phosphate + NADH + H+ (R00842, EC 1.1.1.94). Catalysed by glycerol-3-phosphate dehydrogenase (NAD(P)+): J1899_14220.
- sn-Glycerol 3-phosphate <=> Glycerone phosphate. sn-Glycerol 3-phosphate + NADP+ <=> Glycerone phosphate + NADPH + H+ (R00844, EC 1.1.1.94). Catalysed by glycerol-3-phosphate dehydrogenase (NAD(P)+): J1899_14220.
- sn-Glycerol 3-phosphate <=> Glycerone phosphate. sn-Glycerol 3-phosphate + FAD <=> Glycerone phosphate + FADH2 (R00848, EC 1.1.5.3). Catalysed by glycerol-3-phosphate dehydrogenase: J1899_21710.
- sn-Glycerol 3-phosphate <=> 1-Acyl-sn-glycerol 3-phosphate. Acyl phosphate + sn-Glycerol 3-phosphate <=> 1-Acyl-sn-glycerol 3-phosphate + Orthophosphate (R12241, EC 2.3.1.275). Catalysed by acyl phosphate:glycerol-3-phosphate acyltransferase: plsY (J1899_02815), plsY (J1899_11605).
- D-Ribulose 5-phosphate <=> D-Xylulose 5-phosphate (R01529, EC 5.1.3.1). Catalysed by ribulose-phosphate 3-epimerase: J1899_09415, rpe (J1899_20255).
- 2-Polyprenyl-6-methoxy-1,4-benzoquinone <=> 2-Polyprenyl-3-methyl-6-methoxy-1,4-benzoquinone. 2-Polyprenyl-6-methoxy-1,4-benzoquinone + S-Adenosyl-L-methionine <=> 2-Polyprenyl-3-methyl-6-methoxy-1,4-benzoquinone + S-Adenosyl-L-homocysteine (R08774). Catalysed by demethylmenaquinone methyltransferase / 2-methoxy-6-polyprenyl-1,4-benzoquinol methylase: J1899_14180.
- D-Fructose 6-phosphate <=> D-Fructose 1,6-bisphosphate. ATP + D-Fructose 6-phosphate <=> ADP + D-Fructose 1,6-bisphosphate (R00756, EC 2.7.1.11). Catalysed by 6-phosphofructokinase 1: pfkA (J1899_16815).
- D-Fructose 1,6-bisphosphate <=> Glycerone phosphate + D-Glyceraldehyde 3-phosphate (R01068, EC 4.1.2.13). Catalysed by fructose-bisphosphate aldolase, class II: J1899_02290, J1899_21045.
- D-Glyceraldehyde 3-phosphate <=> Glycerone phosphate (R01015, EC 5.3.1.1). Catalysed by triosephosphate isomerase (TIM): J1899_19505.
- D-Glyceraldehyde 3-phosphate <=> 3-Phospho-D-glyceroyl phosphate. D-Glyceraldehyde 3-phosphate + Orthophosphate + NAD+ <=> 3-Phospho-D-glyceroyl phosphate + NADH + H+ (R01061, EC 1.2.1.12, 1.2.1.59). Catalysed by glyceraldehyde 3-phosphate dehydrogenase (phosphorylating): gap (J1899_19515); glyceraldehyde-3-phosphate dehydrogenase (NAD(P)+) (phosphorylating): J1899_16725.
- D-Glyceraldehyde 3-phosphate <=> 3-Phospho-D-glyceroyl phosphate. D-Glyceraldehyde 3-phosphate + Orthophosphate + NADP+ <=> 3-Phospho-D-glyceroyl phosphate + NADPH + H+ (R01063, EC 1.2.1.59). Catalysed by glyceraldehyde-3-phosphate dehydrogenase (NAD(P)+) (phosphorylating): J1899_16725.
- D-Glyceraldehyde 3-phosphate + D-Fructose 6-phosphate <=> D-Erythrose 4-phosphate + D-Xylulose 5-phosphate. D-Fructose 6-phosphate + D-Glyceraldehyde 3-phosphate <=> D-Erythrose 4-phosphate + D-Xylulose 5-phosphate (R01067, EC 2.2.1.1). Catalysed by transketolase: tkt (J1899_10275), tkt (J1899_17385).
- D-Glyceraldehyde 3-phosphate + Sedoheptulose 7-phosphate <=> D-Xylulose 5-phosphate + D-Ribose 5-phosphate. Sedoheptulose 7-phosphate + D-Glyceraldehyde 3-phosphate <=> D-Ribose 5-phosphate + D-Xylulose 5-phosphate (R01641, EC 2.2.1.1). Catalysed by transketolase: tkt.
- D-Ribose 5-phosphate <=> 5-Phospho-alpha-D-ribose 1-diphosphate. ATP + D-Ribose 5-phosphate <=> AMP + 5-Phospho-alpha-D-ribose 1-diphosphate (R01049, EC 2.7.6.1). Catalysed by ribose-phosphate pyrophosphokinase: J1899_00310.
- D-Ribose 5-phosphate <=> D-Ribulose 5-phosphate (R01056, EC 5.3.1.6). Catalysed by ribose 5-phosphate isomerase A: rpiA (J1899_06850); ribose 5-phosphate isomerase B: rpiB (J1899_20945).
- D-Glyceraldehyde 3-phosphate + Sedoheptulose 7-phosphate <=> D-Erythrose 4-phosphate + D-Fructose 6-phosphate. Sedoheptulose 7-phosphate + D-Glyceraldehyde 3-phosphate <=> D-Erythrose 4-phosphate + D-Fructose 6-phosphate (R08575, EC 2.2.1.2). Catalysed by transaldolase: fsa (J1899_21040).
- D-Fructose 6-phosphate <=> D-Fructose 1,6-bisphosphate. D-Fructose 1,6-bisphosphate + H2O <=> D-Fructose 6-phosphate + Orthophosphate (R00762, EC 3.1.3.11). Catalysed by fructose-1,6-bisphosphatase II: glpX (J1899_21030).
- 2-Oxoadipate <=> Glutaryl-CoA. 2-Oxoadipate + CoA + NAD+ <=> Glutaryl-CoA + CO2 + NADH + H+ (R01933, EC 1.2.1.-). Catalysed by dihydrolipoyl dehydrogenase: lpdA; 2-oxoglutarate dehydrogenase E2 component (dihydrolipoamide succinyltransferase): odhB.
- Indole <=> L-Tryptophan. L-Serine + Indole <=> L-Tryptophan + H2O (R00674, EC 4.2.1.20). Catalysed by tryptophan synthase alpha chain: J1899_13085; tryptophan synthase beta chain: trpB.
- S-Adenosyl-L-methionine <=> S-Adenosylmethioninamine. S-Adenosyl-L-methionine + H+ <=> S-Adenosylmethioninamine + CO2 (R00178, EC 4.1.1.50). Catalysed by S-adenosylmethionine decarboxylase: speD (J1899_12740), J1899_16715.
- 2,3,4,5-Tetrahydrodipicolinate <=> N-Acetyl-L-2-amino-6-oxopimelate. 2,3,4,5-Tetrahydrodipicolinate + Acetyl-CoA + H2O <=> N-Acetyl-L-2-amino-6-oxopimelate + CoA (R04364, EC 2.3.1.89). Catalysed by tetrahydrodipicolinate N-acetyltransferase: dapD (J1899_08760).
- L-Arginine <=> Urea + L-Ornithine. L-Arginine + H2O <=> L-Ornithine + Urea (R00551, EC 3.5.3.1). Catalysed by arginase: rocF (J1899_01055), J1899_10505, J1899_10510.
- L-Arginine <=> L-Citrulline. L-Arginine + H2O <=> L-Citrulline + Ammonia (R00552, EC 3.5.3.6). Catalysed by arginine deiminase: arcA (J1899_11455).
- L-Arginine <=> Agmatine. L-Arginine <=> Agmatine + CO2 (R00566, EC 4.1.1.19). Catalysed by arginine decarboxylase: J1899_08870.
- Agmatine <=> Putrescine. Agmatine + H2O <=> Putrescine + Urea (R01157, EC 3.5.3.11). Catalysed by agmatinase: speB (J1899_21130).
- Propanoyl-CoA <=> (S)-Methylmalonyl-CoA. ATP + Propanoyl-CoA + HCO3- <=> ADP + Orthophosphate + (S)-Methylmalonyl-CoA (R01859, EC 6.4.1.3). Catalysed by propionyl-CoA carboxylase beta subunit: J1899_14710.
- Prephenate <=> 3-(4-Hydroxyphenyl)pyruvate. Prephenate + NAD+ <=> 3-(4-Hydroxyphenyl)pyruvate + CO2 + NADH + H+ (R01728, EC 1.3.1.12). Catalysed by prephenate dehydrogenase: J1899_14140.
- Isocitrate <=> Oxalosuccinate. Isocitrate + NADP+ <=> Oxalosuccinate + NADPH + H+ (R01899, EC 1.1.1.42). Catalysed by isocitrate dehydrogenase: icd (J1899_16785).
- Oxalosuccinate <=> 2-Oxoglutarate. Oxalosuccinate <=> 2-Oxoglutarate + CO2 (R00268, EC 1.1.1.42). Catalysed by isocitrate dehydrogenase: icd.
- (S)-Malate <=> Oxaloacetate. (S)-Malate + Quinone <=> Oxaloacetate + Hydroquinone (R00361, EC 1.1.5.4). Catalysed by malate dehydrogenase (quinone): J1899_21625.
- (S)-Malate <=> Fumarate. (S)-Malate <=> Fumarate + H2O (R01082, EC 4.2.1.2). Catalysed by fumarate hydratase, class I: J1899_04315; fumarate hydratase, class II: fumC (J1899_06805).
- D-Glucose 1-phosphate <=> alpha-D-Glucose 6-phosphate (R00959, EC 5.4.2.2). Catalysed by phosphoglucomutase: J1899_06635.
- alpha-D-Glucose 6-phosphate <=> beta-D-Glucose 6-phosphate (R02739, EC 5.3.1.9). Catalysed by glucose-6-phosphate isomerase: J1899_18010.
- beta-D-Glucose 6-phosphate <=> D-Glucono-1,5-lactone 6-phosphate. beta-D-Glucose 6-phosphate + NADP+ <=> D-Glucono-1,5-lactone 6-phosphate + NADPH + H+ (R02736, EC 1.1.1.363, 1.1.1.49). Catalysed by glucose-6-phosphate 1-dehydrogenase: J1899_14675, J1899_21675.
- D-Glucono-1,5-lactone 6-phosphate <=> 6-Phospho-D-gluconate. D-Glucono-1,5-lactone 6-phosphate + H2O <=> 6-Phospho-D-gluconate (R02035, EC 3.1.1.31). Catalysed by 6-phosphogluconolactonase: J1899_01660.
- 6-Phospho-D-gluconate <=> D-Ribulose 5-phosphate. 6-Phospho-D-gluconate + NADP+ <=> D-Ribulose 5-phosphate + CO2 + NADPH + H+ (R01528, EC 1.1.1.44). Catalysed by 6-phosphogluconate dehydrogenase: gndA (J1899_14680), gnd (J1899_21680), gnd (J1899_21855).
- 6-Phospho-D-gluconate <=> D-Ribulose 5-phosphate. 6-Phospho-D-gluconate + NAD+ <=> D-Ribulose 5-phosphate + CO2 + NADH + H+ (R10221, EC 1.1.1.343). Catalysed by 6-phosphogluconate dehydrogenase: gndA, gnd.
- beta-D-Glucose 6-phosphate <=> D-Glucono-1,5-lactone 6-phosphate. beta-D-Glucose 6-phosphate + NAD+ <=> D-Glucono-1,5-lactone 6-phosphate + NADH + H+ (R10907, EC 1.1.1.363). Catalysed by glucose-6-phosphate 1-dehydrogenase: J1899_14675, J1899_21675.
- alpha-D-Glucose 6-phosphate <=> beta-D-Fructose 6-phosphate (R02740, EC 5.3.1.9). Catalysed by glucose-6-phosphate isomerase: J1899_18010.
- alpha-D-Glucose 6-phosphate <=> D-Fructose 6-phosphate (R13199, EC 5.3.1.9). Catalysed by glucose-6-phosphate isomerase: J1899_18010.
- D-Glucose 1-phosphate <=> D-Glucose 6-phosphate (R08639, EC 5.4.2.2). Catalysed by phosphoglucomutase: J1899_06635.
- D-Glucose 6-phosphate <=> D-Glucose. ATP + D-Glucose <=> ADP + D-Glucose 6-phosphate (R00299, EC 2.7.1.2). Catalysed by glucokinase: J1899_15090.
- D-Gluconic acid <=> 6-Phospho-D-gluconate. ATP + D-Gluconic acid <=> ADP + 6-Phospho-D-gluconate (R01737, EC 2.7.1.12). Catalysed by gluconokinase: gntK (J1899_21850).
- D-Glucose 6-phosphate <=> D-Fructose 6-phosphate (R00771, EC 5.3.1.9). Catalysed by glucose-6-phosphate isomerase: J1899_18010.
- 1D-myo-Inositol 3-phosphate <=> myo-Inositol. 1D-myo-Inositol 3-phosphate + H2O <=> myo-Inositol + Orthophosphate (R01187, EC 3.1.3.25). Catalysed by myo-inositol-1(or 4)-monophosphatase: J1899_08890.
- Starch <=> D-Glucose 1-phosphate. Starch + Orthophosphate <=> Amylose + D-Glucose 1-phosphate (R02111, EC 2.4.1.1). Catalysed by glycogen phosphorylase: J1899_17680; pullulanase: pulA (J1899_17230), J1899_21925.
- Starch <=> Maltose + Dextrin. Starch <=> Dextrin + Maltose (R02112, EC 3.2.1.133). Catalysed by cyclomaltodextrinase / maltogenic alpha-amylase / neopullulanase: J1899_07275.
- Maltodextrin <=> Maltose. Maltodextrin + H2O <=> Maltose (R11262, EC 3.2.1.133). Catalysed by cyclomaltodextrinase / maltogenic alpha-amylase / neopullulanase: J1899_07275.
- L-Homoserine <=> O-Succinyl-L-homoserine. Succinyl-CoA + L-Homoserine <=> CoA + O-Succinyl-L-homoserine (R01777, EC 2.3.1.46). Catalysed by homoserine O-succinyltransferase/O-acetyltransferase: metA (J1899_13715).
- Succinate <=> Succinyl-CoA. ATP + Succinate + CoA <=> ADP + Orthophosphate + Succinyl-CoA (R00405, EC 6.2.1.5). Catalysed by succinyl-CoA synthetase alpha subunit: sucD (J1899_09600), sucD (J1899_11685); succinyl-CoA synthetase beta subunit: sucC (J1899_09595), sucC (J1899_11690).
- Succinate <=> Fumarate. Quinone + Succinate <=> Hydroquinone + Fumarate (R02164, EC 1.3.5.1). Catalysed by succinate dehydrogenase flavoprotein subunit: sdhA (J1899_16500); succinate dehydrogenase iron-sulfur subunit: sdhB (J1899_16495).
- L-Threonine <=> Glycine. L-Threonine <=> Glycine + Acetaldehyde (R00751, EC 4.1.2.48). Catalysed by threonine aldolase: J1899_05880.
- L-Threonine <=> 2-Oxobutanoate. L-Threonine <=> 2-Oxobutanoate + Ammonia (R00996, EC 4.3.1.19). Catalysed by threonine dehydratase: ilvA.
- Penicillin <=> Penicilloic acid. Penicillin + H2O <=> Penicilloic acid (R06363, EC 3.5.2.6). Catalysed by beta-lactamase class A: J1899_01755.
- Fe-coproporphyrin III <=> Coproporphyrin III. Fe-coproporphyrin III + 2 H+ <=> Coproporphyrin III + Fe2+ (R11329, EC 4.99.1.9). Catalysed by protoporphyrin/coproporphyrin ferrochelatase: hemH.
- Aminofructose 6-phosphate <=> Iminoerythrose 4-phosphate. Aminofructose 6-phosphate + D-Ribose 5-phosphate <=> Iminoerythrose 4-phosphate + Sedoheptulose 7-phosphate (R06590, EC 2.2.1.1). Catalysed by transketolase: tkt.
- 4,4'-Diaponeurosporene <=> 4,4'-Diaponeurosporenic acid. 4,4'-Diaponeurosporene + 3 Reduced acceptor + 3 Oxygen <=> 4,4'-Diaponeurosporenic acid + 3 Acceptor + 4 H2O (R07654). Catalysed by diapolycopene oxygenase: crtI (J1899_01870).
- 4,4'-Diapolycopene <=> 4,4'-Diapolycopenedial. 4,4'-Diapolycopene + 4 Reduced acceptor + 4 Oxygen <=> 4,4'-Diapolycopenedial + 4 Acceptor + 6 H2O (R09671, EC 1.14.99.44). Catalysed by diapolycopene oxygenase: crtI.
- AMP <=> ADP. ATP + AMP <=> 2 ADP (R00127, EC 2.7.4.3). Catalysed by adenylate kinase: J1899_00825.
- IMP <=> 1-(5'-Phosphoribosyl)-5-formamido-4-imidazolecarboxamide. IMP + H2O <=> 1-(5'-Phosphoribosyl)-5-formamido-4-imidazolecarboxamide (R01127, EC 3.5.4.10). Catalysed by phosphoribosylaminoimidazolecarboxamide formyltransferase / IMP cyclohydrolase: purH (J1899_02675).
- IMP <=> Xanthosine 5'-phosphate. IMP + NAD+ + H2O <=> Xanthosine 5'-phosphate + NADH + H+ (R01130, EC 1.1.1.205). Catalysed by IMP dehydrogenase: guaB (J1899_00075).
- Xanthosine 5'-phosphate <=> Xanthine. Xanthosine 5'-phosphate + Diphosphate <=> Xanthine + 5-Phospho-alpha-D-ribose 1-diphosphate (R02142, EC 2.4.2.22, 2.4.2.8). Catalysed by hypoxanthine phosphoribosyltransferase: hpt (J1899_00405); xanthine phosphoribosyltransferase: J1899_13840.
- Xanthosine 5'-phosphate <=> Xanthosine. Xanthosine 5'-phosphate + H2O <=> Xanthosine + Orthophosphate (R02719, EC 3.1.3.5). Catalysed by 5'-nucleotidase / UDP-sugar diphosphatase: J1899_16490.
- Xanthosine <=> Xanthine. Xanthosine + H2O <=> Xanthine + D-Ribose (R02143, EC 3.2.2.1). Catalysed by purine nucleosidase: J1899_13560.
- Xanthosine <=> Xanthine. Xanthosine + Orthophosphate <=> Xanthine + alpha-D-Ribose 1-phosphate (R02297, EC 2.4.2.1). Catalysed by purine-nucleoside phosphorylase: J1899_14510; purine-nucleoside phosphorylase: deoD (J1899_13410).
- L-Asparagine <=> L-Aspartate. ATP + L-Aspartate + Ammonia <=> AMP + Diphosphate + L-Asparagine (R00483, EC 6.3.1.1). Catalysed by aspartate--ammonia ligase: J1899_05405.
- L-Asparagine <=> L-Aspartate. L-Asparagine + H2O <=> L-Aspartate + Ammonia (R00485, EC 3.5.1.1). Catalysed by L-asparaginase: J1899_14295.
- L-Asparagine <=> L-Aspartate. ATP + L-Aspartate + L-Glutamine + H2O <=> AMP + Diphosphate + L-Asparagine + L-Glutamate (R00578, EC 6.3.5.4). Catalysed by asparagine synthase (glutamine-hydrolysing): asnB (J1899_07260), asnB (J1899_17530).
- N-Acetylornithine <=> L-Ornithine. N-Acetylornithine + H2O <=> Acetate + L-Ornithine (R00669, EC 3.5.1.16). Catalysed by acetylornithine deacetylase: J1899_13485.
- (S)-Lactate <=> Pyruvate. (S)-Lactate + NAD+ <=> Pyruvate + NADH + H+ (R00703, EC 1.1.1.27). Catalysed by L-lactate dehydrogenase: J1899_15115.
- Ethanol <=> Acetaldehyde. Ethanol + NAD+ <=> Acetaldehyde + NADH + H+ (R00754, EC 1.1.1.1). Catalysed by S-(hydroxymethyl)glutathione dehydrogenase / alcohol dehydrogenase: J1899_03255, J1899_05435, J1899_12195; acetaldehyde dehydrogenase / alcohol dehydrogenase: adhE (J1899_15920).
- 5-Phosphoribosylamine <=> 5-Phospho-alpha-D-ribose 1-diphosphate. 5-Phosphoribosylamine + Diphosphate + L-Glutamate <=> L-Glutamine + 5-Phospho-alpha-D-ribose 1-diphosphate + H2O (R01072, EC 2.4.2.14). Catalysed by amidophosphoribosyltransferase: J1899_02660.
- L-Leucine <=> 4-Methyl-2-oxopentanoate. L-Leucine + H2O + NAD+ <=> 4-Methyl-2-oxopentanoate + Ammonia + NADH + H+ (R01088, EC 1.4.1.9). Catalysed by leucine dehydrogenase: bcd.
- L-Leucine <=> 4-Methyl-2-oxopentanoate. L-Leucine + 2-Oxoglutarate <=> 4-Methyl-2-oxopentanoate + L-Glutamate (R01090, EC 2.6.1.42). Catalysed by branched-chain amino acid aminotransferase: J1899_12150.
- Butanoyl-CoA <=> Crotonoyl-CoA. Butanoyl-CoA + FAD <=> FADH2 + Crotonoyl-CoA (R01175, EC 1.3.8.1). Catalysed by butyryl-CoA dehydrogenase: J1899_21080.
- alpha-D-Glucose <=> beta-D-Glucose (R01602, EC 5.1.3.3). Catalysed by aldose 1-epimerase: J1899_01170.
- beta-D-Glucose <=> beta-D-Glucose 6-phosphate. ATP + beta-D-Glucose <=> ADP + beta-D-Glucose 6-phosphate (R01600, EC 2.7.1.2). Catalysed by glucokinase: J1899_15090.
- Apo-[acyl-carrier protein] <=> Acyl-carrier protein. CoA + Apo-[acyl-carrier protein] <=> Adenosine 3',5'-bisphosphate + Acyl-carrier protein (R01625, EC 2.7.8.7). Catalysed by holo-[acyl-carrier protein] synthase: J1899_01935.
- alpha-D-Glucose <=> alpha-D-Glucose 6-phosphate. ATP + alpha-D-Glucose <=> ADP + alpha-D-Glucose 6-phosphate (R01786, EC 2.7.1.2). Catalysed by glucokinase: J1899_15090.
- N-Acetylornithine <=> N-Acetyl-L-glutamate 5-semialdehyde. N-Acetylornithine + 2-Oxoglutarate <=> N-Acetyl-L-glutamate 5-semialdehyde + L-Glutamate (R02283, EC 2.6.1.11). Catalysed by acetylornithine/N-succinyldiaminopimelate aminotransferase: J1899_07425.
- Prunasin <=> Mandelonitrile. Prunasin + H2O <=> Mandelonitrile + D-Glucose (R02558, EC 3.2.1.21). Catalysed by beta-glucosidase: J1899_02325.
- N6-Acetyl-LL-2,6-diaminoheptanedioate <=> LL-2,6-Diaminoheptanedioate. N6-Acetyl-LL-2,6-diaminoheptanedioate + H2O <=> Acetate + LL-2,6-Diaminoheptanedioate (R02733, EC 3.5.1.47). Catalysed by N-acetyldiaminopimelate deacetylase: J1899_08765.
- (R,R)-Butane-2,3-diol <=> (R)-Acetoin. (R,R)-Butane-2,3-diol + NAD+ <=> (R)-Acetoin + NADH + H+ (R02946, EC 1.1.1.4). Catalysed by (R,R)-butanediol dehydrogenase / meso-butanediol dehydrogenase / diacetyl reductase: J1899_21890.
- Prunasin <=> Amygdalin. Prunasin + D-Glucose <=> Amygdalin + H2O (R02985, EC 3.2.1.21). Catalysed by beta-glucosidase: J1899_02325.
- (S)-3-Hydroxybutanoyl-CoA <=> Crotonoyl-CoA. (S)-3-Hydroxybutanoyl-CoA <=> Crotonoyl-CoA + H2O (R03026, EC 4.2.1.150). Catalysed by short-chain-enoyl-CoA hydratase: J1899_07115.
- (S)-2-Methylbutanoyl-CoA <=> 2-Methylbut-2-enoyl-CoA. (S)-2-Methylbutanoyl-CoA + Acceptor <=> 2-Methylbut-2-enoyl-CoA + Reduced acceptor (R03172, EC 1.3.8.1). Catalysed by butyryl-CoA dehydrogenase: J1899_21080.
- Links (S)-2-Methylbutanoyl-CoA and CoA. (S)-2-Methylbutanoyl-CoA + Enzyme N6-(dihydrolipoyl)lysine <=> CoA + [Dihydrolipoyllysine-residue (2-methylpropanoyl)transferase] S-(2-methylbutanoyl)dihydrolipoyllysine (R03174, EC 2.3.1.168). Catalysed by 2-oxoisovalerate dehydrogenase E2 component (dihydrolipoyl transacylase): J1899_14765.
- 5-Phosphoribosylamine <=> 5'-Phosphoribosylglycinamide. ATP + 5-Phosphoribosylamine + Glycine <=> ADP + Orthophosphate + 5'-Phosphoribosylglycinamide (R04144, EC 6.3.4.13). Catalysed by phosphoribosylamine---glycine ligase: purD (J1899_02680).
- 5'-Phosphoribosylglycinamide <=> 5'-Phosphoribosyl-N-formylglycinamide. 10-Formyltetrahydrofolate + 5'-Phosphoribosylglycinamide <=> Tetrahydrofolate + 5'-Phosphoribosyl-N-formylglycinamide (R04325, EC 2.1.2.2). Catalysed by phosphoribosylglycinamide formyltransferase 1: purN (J1899_02670).
- 5'-Phosphoribosyl-N-formylglycinamide <=> 2-(Formamido)-N1-(5'-phosphoribosyl)acetamidine. ATP + 5'-Phosphoribosyl-N-formylglycinamide + L-Glutamine + H2O <=> ADP + Orthophosphate + 2-(Formamido)-N1-(5'-phosphoribosyl)acetamidine + L-Glutamate (R04463, EC 6.3.5.3). Catalysed by phosphoribosylformylglycinamidine synthase subunit PurS: purS (J1899_02645); phosphoribosylformylglycinamidine synthase subunit PurQ / glutaminase: purQ; phosphoribosylformylglycinamidine synthase subunit PurL: purL (J1899_02655).
- 2-(Formamido)-N1-(5'-phosphoribosyl)acetamidine <=> Aminoimidazole ribotide. ATP + 2-(Formamido)-N1-(5'-phosphoribosyl)acetamidine <=> ADP + Orthophosphate + Aminoimidazole ribotide (R04208, EC 6.3.3.1). Catalysed by phosphoribosylformylglycinamidine cyclo-ligase: J1899_02665.
- Aminoimidazole ribotide <=> 5-Carboxyamino-1-(5-phospho-D-ribosyl)imidazole. ATP + Aminoimidazole ribotide + HCO3- <=> ADP + Orthophosphate + 5-Carboxyamino-1-(5-phospho-D-ribosyl)imidazole (R07404, EC 6.3.4.18). Catalysed by 5-(carboxyamino)imidazole ribonucleotide synthase: purK (J1899_02630).
- 5-Carboxyamino-1-(5-phospho-D-ribosyl)imidazole <=> 1-(5-Phospho-D-ribosyl)-5-amino-4-imidazolecarboxylate (R07405, EC 5.4.99.18). Catalysed by 5-(carboxyamino)imidazole ribonucleotide mutase: purE (J1899_02625).
- 1-(5-Phospho-D-ribosyl)-5-amino-4-imidazolecarboxylate <=> 1-(5'-Phosphoribosyl)-5-amino-4-(N-succinocarboxamide)-imidazole. ATP + 1-(5-Phospho-D-ribosyl)-5-amino-4-imidazolecarboxylate + L-Aspartate <=> ADP + Orthophosphate + 1-(5'-Phosphoribosyl)-5-amino-4-(N-succinocarboxamide)-imidazole (R04591, EC 6.3.2.6). Catalysed by phosphoribosylaminoimidazole-succinocarboxamide synthase: J1899_02640.
- 1-(5'-Phosphoribosyl)-5-amino-4-(N-succinocarboxamide)-imidazole <=> 1-(5'-Phosphoribosyl)-5-amino-4-imidazolecarboxamide. 1-(5'-Phosphoribosyl)-5-amino-4-(N-succinocarboxamide)-imidazole <=> Fumarate + 1-(5'-Phosphoribosyl)-5-amino-4-imidazolecarboxamide (R04559, EC 4.3.2.2). Catalysed by adenylosuccinate lyase: purB (J1899_02635).
- 1-(5'-Phosphoribosyl)-5-amino-4-imidazolecarboxamide <=> 1-(5'-Phosphoribosyl)-5-formamido-4-imidazolecarboxamide. 10-Formyltetrahydrofolate + 1-(5'-Phosphoribosyl)-5-amino-4-imidazolecarboxamide <=> Tetrahydrofolate + 1-(5'-Phosphoribosyl)-5-formamido-4-imidazolecarboxamide (R04560, EC 2.1.2.3). Catalysed by phosphoribosylaminoimidazolecarboxamide formyltransferase / IMP cyclohydrolase: purH.
- N6-Acetyl-LL-2,6-diaminoheptanedioate <=> N-Acetyl-L-2-amino-6-oxopimelate. N6-Acetyl-LL-2,6-diaminoheptanedioate + 2-Oxoglutarate <=> N-Acetyl-L-2-amino-6-oxopimelate + L-Glutamate (R04467, EC 2.6.1.-). Catalysed by aminotransferase: J1899_08665.
- 2-Octaprenyl-6-methoxy-1,4-benzoquinone <=> 2-Octaprenyl-3-methyl-6-methoxy-1,4-benzoquinone. 2-Octaprenyl-6-methoxy-1,4-benzoquinone + S-Adenosyl-L-methionine <=> 2-Octaprenyl-3-methyl-6-methoxy-1,4-benzoquinone + S-Adenosyl-L-homocysteine (R04990). Catalysed by demethylmenaquinone methyltransferase / 2-methoxy-6-polyprenyl-1,4-benzoquinol methylase: J1899_14180.
- meso-2,3-Butanediol <=> (S)-Acetoin. meso-2,3-Butanediol + NAD+ <=> (S)-Acetoin + NADH + H+ (R10504, EC 1.1.1.-). Catalysed by (R,R)-butanediol dehydrogenase / meso-butanediol dehydrogenase / diacetyl reductase: J1899_21890.
- UDP-glucose <=> D-Glucose 1-phosphate. UTP + D-Glucose 1-phosphate <=> Diphosphate + UDP-glucose (R00289, EC 2.7.7.9). Catalysed by UTP--glucose-1-phosphate uridylyltransferase: galU (J1899_08245), galU (J1899_20500).
- Sucrose <=> D-Fructose. Sucrose + H2O <=> D-Fructose + D-Glucose (R00801, EC 3.2.1.20, 3.2.1.26). Catalysed by alpha-glucosidase: J1899_05795, J1899_21395; beta-fructofuranosidase: J1899_21905.
- (S)-3-Methyl-2-oxopentanoic acid + Enzyme N6-(lipoyl)lysine <=> [Dihydrolipoyllysine-residue (2-methylpropanoyl)transferase] S-(2-methylbutanoyl)dihydrolipoyllysine + CO2 (R04225, EC 1.2.4.4). Catalysed by 2-oxoisovalerate dehydrogenase E1 component subunit alpha: J1899_14775; 2-oxoisovalerate dehydrogenase E1 component subunit beta: J1899_14770.
- Enzyme N6-(dihydrolipoyl)lysine + NAD+ <=> Enzyme N6-(lipoyl)lysine + NADH + H+ (R07618, EC 1.8.1.4). Catalysed by dihydrolipoyl dehydrogenase: lpdA.
- Sinigrin-6-phosphate + H2O <=> Allyl isothiocyanate + Sulfate + D-Glucose 6-phosphate (R13792, EC 3.2.1.86). Catalysed by 6-phospho-beta-glucosidase: ascB (J1899_02420), J1899_06350, J1899_06355, J1899_17365.

Other genes on the map:
- J1899_10335: nitric oxide synthase oxygenase [K00491; EC 1.14.14.47]
- plsX (J1899_09455): phosphate acyltransferase PlsX [K03621; EC 2.3.1.274]

Modules complete in this genome:
- Lysine biosynthesis, DAP aminotransferase pathway, aspartate => lysine (M00527)
- Valine/isoleucine biosynthesis, pyruvate => valine / 2-oxobutanoate => isoleucine (M00019)
- Cysteine biosynthesis, serine => cysteine (M00021)
- Shikimate pathway, phosphoenolpyruvate + erythrose-4P => chorismate (M00022)
- Tryptophan biosynthesis, chorismate => tryptophan (M00023)
- Riboflavin biosynthesis, plants and bacteria, GTP => riboflavin/FMN/FAD (M00125)
- C10-C20 isoprenoid biosynthesis, bacteria (M00364)
- Histidine biosynthesis, PRPP => histidine (M00026)
- Menaquinone biosynthesis, chorismate (+ polyprenyl-PP) => menaquinol (M00116)
- Pantothenate biosynthesis, valine/L-aspartate => pantothenate (M00119)
- Threonine biosynthesis, aspartate => homoserine => threonine (M00018)
- C5 isoprenoid biosynthesis, non-mevalonate pathway (M00096)
- Leucine biosynthesis, 2-oxoisovalerate => 2-oxoisocaproate (M00432)
- Siroheme biosynthesis, glutamyl-tRNA => siroheme (M00846)

Related pathways:
- Glycolysis / Gluconeogenesis; Citrate cycle (TCA cycle); Pentose phosphate pathway; Ascorbate and aldarate metabolism; Mycolic acid biosynthesis; Steroid biosynthesis; Ubiquinone and other terpenoid-quinone biosynthesis; Arginine biosynthesis; Purine metabolism; Alanine, aspartate and glutamate metabolism; Glycine, serine and threonine metabolism; Monobactam biosynthesis; Cysteine and methionine metabolism; Valine, leucine and isoleucine degradation; Valine, leucine and isoleucine biosynthesis; Lysine biosynthesis; Histidine metabolism; Tryptophan metabolism; Phenylalanine, tyrosine and tryptophan biosynthesis; Novobiocin biosynthesis; Cyanoamino acid metabolism; Starch and sucrose metabolism; Streptomycin biosynthesis; Glycerophospholipid metabolism; alpha-Linolenic acid metabolism; Glyoxylate and dicarboxylate metabolism; Butanoate metabolism; Riboflavin metabolism; Pantothenate and CoA biosynthesis; Porphyrin metabolism; Terpenoid backbone biosynthesis; Carotenoid biosynthesis; Sesquiterpenoid and triterpenoid biosynthesis; Biosynthesis of various plant secondary metabolites
